One subsystem of combined_model_with_databases_subs (diCenzo-Lab/011_2023_Soybean_FBA), a genome-scale metabolic model of an organism or community that the file does not name: 7 reactions and 10 genes.

1. Shoot R RIBULP3EPIM-RXN c
   Shoot_MNXM145 <=> Shoot_MNXM186  (cytosol)
   Genes: Shoot_GN7V-41309 or Shoot_GN7V-41776 or Shoot_GN7V-44965 or Shoot_GN7V-61836

2. Shoot R RIBULP3EPIM-RXN p
   Shoot_MNXM145 <=> Shoot_MNXM186  (compartment p)
   Genes: Shoot_GN7V-41309 or Shoot_GN7V-41776 or Shoot_GN7V-44965 or Shoot_GN7V-61836

3. Root R RIBULP3EPIM-RXN c
   Root_MNXM145 <=> Root_MNXM186  (cytosol)
   Genes: Root_GN7V-41309 or Root_GN7V-41776 or Root_GN7V-44965 or Root_GN7V-61836

4. Root R RIBULP3EPIM-RXN p
   Root_MNXM145 <=> Root_MNXM186  (compartment p)
   Genes: Root_GN7V-41309 or Root_GN7V-41776 or Root_GN7V-44965 or Root_GN7V-61836

5. Nodule R RIBULP3EPIM-RXN c
   Nodule_MNXM145 <=> Nodule_MNXM186  (cytosol)
   Genes: Nodule_GN7V-41309

6. Nodule R RIBULP3EPIM-RXN p
   Nodule_MNXM145 <=> Nodule_MNXM186  (compartment p)
   Genes: Nodule_GN7V-41309

7. Bacteroid_RPE
   Bacteroid_MNXM145 <=> Bacteroid_MNXM186  (cytosol)
   Genes: Bacteroid_blr5680

Subsystem: Pentose phosphate pathway rn00040 Pentose and glucuronate interconversions rn00710 Carbon fixation in photosynthetic organisms rn01100 Metabolic pathways rn01110 Biosynthesis of secondary metabolites rn01120 Microbial metabolism in diverse environments rn01200 Carbon metabolism rn01230 Biosynthesis of amino acids MODULE M00004 Pentose phosphate pathway (Pentose phosphate cycle) M00007 Pentose phosphate pathway, non-oxidative phase, fructose 6P => ribose 5P